One subsystem of eco_Lim_v7 (matthewmoore1/Limonene-Project), a genome-scale metabolic model of Escherichia coli str. K-12 substr. MG1655: 12 reactions and 23 genes.
The model file names no subsystems; reactions are grouped by the subsystem or pathway that their identifiers have in BiGG, VMH, KEGG or MetaCyc, so a group may be only a fragment of its pathway.

1. alanyl aminopeptidase (cys-gly), EC 3.4.11.1, 3.4.11.2, 3.4.11.23
   Cys-Gly + H2O → L-Cysteine + Glycine  (cytoplasm)
   Genes: pepD [b0237] or pepN [b0932] or pepA [b4260] or pepB [b2523]

2. Cysteine Desulfhydrase, EC 4.4.1.1, 4.4.1.28, 4.4.1.8
   L-Cysteine + H2O → Hydrogen sulfide + Ammonium + Pyruvate  (cytoplasm)
   Genes: tnaA [b3708] or metC [b3008]

3. cysteine synthase, EC 2.5.1.47, 2.5.1.65
   O-Acetyl-L-serine + Hydrogen sulfide → Acetate + L-Cysteine + H+  (cytoplasm)
   Genes: cysK [b2414] or cysM [b2421]

4. D-cysteine desulfhydrase, EC 4.4.1.15
   D-Cysteine + H2O → Hydrogen sulfide + Ammonium + Pyruvate  (cytoplasm)
   Genes: dcyD [b1919]

5. L-cysteine sulfinic acid desulfurase, EC 4.1.1.12, 4.4.1.1
   3-Sulfino-L-alanine + 2 H+ → L-Alanine + sulfur dioxide  (cytoplasm)
   Genes: csdA [b2810]

6. 3-mercaptopyruvate sulfurtransferase, EC 2.8.1.2
   Hydrogen cyanide + Mercaptopyruvate → H+ + Pyruvate + Thiocyanate  (cytoplasm)
   Genes: sseA [b2521]

7. Sulfate adenyltransferase, EC 2.7.7.4
   ATP + GTP + H2O + Sulfate → Adenosine 5'-phosphosulfate + GDP + Phosphate + Diphosphate  (cytoplasm)
   Genes: cysN [b2751] and cysD [b2752]

8. adenylyl-sulfate kinase, EC 2.7.1.25
   Adenosine 5'-phosphosulfate + ATP → ADP + H+ + 3'-Phosphoadenylyl sulfate  (cytoplasm)
   Genes: cysC [b2750]

9. phosphoadenylyl-sulfate reductase (thioredoxin), EC 1.8.4.8
   3'-Phosphoadenylyl sulfate + Reduced thioredoxin → 2 H+ + Adenosine 3',5'-bisphosphate + Sulfite + Oxidized thioredoxin  (cytoplasm)
   Genes: (cysH [b2762] and trxC [b2582]) or (cysH [b2762] and trxA [b3781])

10. 3',5'-bisphosphate nucleotidase, EC 3.1.3.7, 3.1.3.97
   H2O + Adenosine 3',5'-bisphosphate → AMP + Phosphate  (cytoplasm)
   Genes: cysQ [b4214]

11. phosphoadenylyl-sulfate reductase (glutaredoxin), EC 1.8.4.8
   glutaredoxin (reduced) + 3'-Phosphoadenylyl sulfate → glutaredoxin (oxidized) + 2 H+ + Adenosine 3',5'-bisphosphate + Sulfite  (cytoplasm)
   Genes: (cysH [b2762] and grxA [b0849]) or (cysH [b2762] and grxB [b1064]) or (cysH [b2762] and grxD [b1654]) or (cysH [b2762] and grxC [b3610])

12. serine O-acetyltransferase, EC 2.3.1.30
   Acetyl-CoA + L-Serine ⇌ O-Acetyl-L-serine + CoA  (cytoplasm)
   Genes: cysE [b3607]

Genes: cysC, pepD, pepN, pepA, pepB, cysQ, dcyD, tnaA, metC, cysK, cysM, csdA, sseA, cysH, trxC, trxA, grxA, grxB, grxD, grxC, cysN, cysD, cysE

Subsystem: Cysteine Metabolism